Biosynthesis of secondary metabolites - Streptomyces sp. NL15-2K (part 4 of 4)
KEGG pathway kbu01110
Organism: Streptomyces sp. NL15-2K (Prokaryotes > Bacteria > Actinomycetota > Streptomyces)
Genes are placed on KEGG's reference pathway by orthology. The organism may not use every step.

## Further reactions
Deacetylcephalosporin C <=> Cephalosporin C. Cephalosporin C + H2O <=> Deacetylcephalosporin C + Acetate (R03062, EC 3.1.1.41). Catalysed by cephalosporin-C deacetylase: Q4V64_39695, Q4V64_50280.
Cephalosporin C <=> (7R)-7-(5-Carboxy-5-oxopentanoyl)aminocephalosporinate. Cephalosporin C + H2O + Oxygen <=> (7R)-7-(5-Carboxy-5-oxopentanoyl)aminocephalosporinate + Ammonia + Hydrogen peroxide (R07400, EC 1.4.3.3). Catalysed by D-amino-acid oxidase: Q4V64_46990.
Indole <=> L-Tryptophan. L-Serine + Indole <=> L-Tryptophan + H2O (R00674, EC 4.2.1.20). Catalysed by tryptophan synthase alpha chain: trpA; tryptophan synthase beta chain: trpB.
L-Arginine <=> Urea + L-Ornithine. L-Arginine + H2O <=> L-Ornithine + Urea (R00551, EC 3.5.3.1). Catalysed by arginase: Q4V64_46970.
Urea <=> Urea-1-carboxylate. ATP + Urea + HCO3- <=> ADP + Orthophosphate + Urea-1-carboxylate (R00774, EC 6.3.4.6). Catalysed by urea/guanidine carboxylase: Q4V64_10000.
Urea-1-carboxylate <=> CO2. Urea-1-carboxylate + H2O <=> 2 CO2 + 2 Ammonia (R00005, EC 3.5.1.54). Catalysed by allophanate hydrolase: atzF (Q4V64_10005).
L-Arginine <=> L-Citrulline. L-Arginine + H2O <=> L-Citrulline + Ammonia (R00552, EC 3.5.3.6). Catalysed by arginine deiminase: Q4V64_39525.
L-Arginine <=> Agmatine. L-Arginine <=> Agmatine + CO2 (R00566, EC 4.1.1.19). Catalysed by arginine decarboxylase: Q4V64_54075; arginine decarboxylase: Q4V64_52160.
Agmatine <=> Putrescine. Agmatine + H2O <=> Putrescine + Urea (R01157, EC 3.5.3.11). Catalysed by agmatinase: Q4V64_44470.
Propanoyl-CoA <=> (S)-Methylmalonyl-CoA. ATP + Propanoyl-CoA + HCO3- <=> ADP + Orthophosphate + (S)-Methylmalonyl-CoA (R01859, EC 6.4.1.3). Catalysed by acetyl-CoA/propionyl-CoA/long-chain acyl-CoA carboxylase, biotin carboxylase, biotin carboxyl carrier protein: Q4V64_32925; propionyl-CoA/long-chain acyl-CoA carboxylase carboxyl transferase subunit: Q4V64_32950; acyl-CoA carboxylase epsilon subunit: Q4V64_32945.
Prephenate <=> 3-(4-Hydroxyphenyl)pyruvate. Prephenate + NAD+ <=> 3-(4-Hydroxyphenyl)pyruvate + CO2 + NADH + H+ (R01728, EC 1.3.1.12). Catalysed by prephenate dehydrogenase: Q4V64_04830, Q4V64_10885.
Demethylphosphinothricin <=> N-Acetyldemethylphosphinothricin. Demethylphosphinothricin + Acetyl-CoA <=> N-Acetyldemethylphosphinothricin + CoA (R08871, EC 2.3.1.183). Catalysed by phosphinothricin acetyltransferase: Q4V64_21590, Q4V64_53470.
N-Acetylphosphinothricin <=> L-Phosphinothricin. Acetyl-CoA + L-Phosphinothricin <=> CoA + N-Acetylphosphinothricin (R08938, EC 2.3.1.183). Catalysed by phosphinothricin acetyltransferase: Q4V64_21590, Q4V64_53470.
Isocitrate <=> Oxalosuccinate. Isocitrate + NADP+ <=> Oxalosuccinate + NADPH + H+ (R01899, EC 1.1.1.42). Catalysed by isocitrate dehydrogenase: Q4V64_05600.
Oxalosuccinate <=> 2-Oxoglutarate. Oxalosuccinate <=> 2-Oxoglutarate + CO2 (R00268, EC 1.1.1.42). Catalysed by isocitrate dehydrogenase: Q4V64_05600.
(S)-Malate <=> Fumarate. (S)-Malate <=> Fumarate + H2O (R01082, EC 4.2.1.2). Catalysed by fumarate hydratase, class I: Q4V64_33675; fumarate hydratase, class II: Q4V64_33655.
alpha-D-Glucose 6-phosphate <=> beta-D-Glucose 6-phosphate (R02739, EC 5.3.1.9). Catalysed by glucose-6-phosphate isomerase: pgi (Q4V64_12130), pgi (Q4V64_46330).
beta-D-Glucose 6-phosphate <=> D-Glucono-1,5-lactone 6-phosphate. beta-D-Glucose 6-phosphate + NADP+ <=> D-Glucono-1,5-lactone 6-phosphate + NADPH + H+ (R02736, EC 1.1.1.363, 1.1.1.49). Catalysed by glucose-6-phosphate 1-dehydrogenase: zwf (Q4V64_12105), zwf (Q4V64_46340).
D-Glucono-1,5-lactone 6-phosphate <=> 6-Phospho-D-gluconate. D-Glucono-1,5-lactone 6-phosphate + H2O <=> 6-Phospho-D-gluconate (R02035, EC 3.1.1.31). Catalysed by 6-phosphogluconolactonase: pgl (Q4V64_12115); 6-phosphogluconolactonase: Q4V64_03625, Q4V64_04195.
6-Phospho-D-gluconate <=> D-Ribulose 5-phosphate. 6-Phospho-D-gluconate + NADP+ <=> D-Ribulose 5-phosphate + CO2 + NADPH + H+ (R01528, EC 1.1.1.44). Catalysed by 6-phosphogluconate dehydrogenase: gndA (Q4V64_05535), gnd (Q4V64_25875), gnd (Q4V64_46325), gnd (Q4V64_52825).
6-Phospho-D-gluconate <=> D-Ribulose 5-phosphate. 6-Phospho-D-gluconate + NAD+ <=> D-Ribulose 5-phosphate + CO2 + NADH + H+ (R10221, EC 1.1.1.343). Catalysed by 6-phosphogluconate dehydrogenase: gndA, gnd.
beta-D-Glucose 6-phosphate <=> D-Glucono-1,5-lactone 6-phosphate. beta-D-Glucose 6-phosphate + NAD+ <=> D-Glucono-1,5-lactone 6-phosphate + NADH + H+ (R10907, EC 1.1.1.363). Catalysed by glucose-6-phosphate 1-dehydrogenase: zwf.
alpha-D-Glucose 6-phosphate <=> beta-D-Fructose 6-phosphate (R02740, EC 5.3.1.9). Catalysed by glucose-6-phosphate isomerase: pgi.
alpha-D-Glucose 6-phosphate <=> D-Fructose 6-phosphate (R13199, EC 5.3.1.9). Catalysed by glucose-6-phosphate isomerase: pgi.
D-Glucose 6-phosphate <=> D-Glucose. ATP + D-Glucose <=> ADP + D-Glucose 6-phosphate (R00299, EC 2.7.1.2). Catalysed by glucokinase: Q4V64_13270, Q4V64_23485, Q4V64_40270, Q4V64_42555, Q4V64_48750.
D-Glucono-1,5-lactone <=> D-Gluconic acid. D-Glucono-1,5-lactone + H2O <=> D-Gluconic acid (R01519, EC 3.1.1.17). Catalysed by gluconolactonase: Q4V64_39650.
D-Gluconic acid <=> 6-Phospho-D-gluconate. ATP + D-Gluconic acid <=> ADP + 6-Phospho-D-gluconate (R01737, EC 2.7.1.12). Catalysed by gluconokinase: Q4V64_10290; gluconokinase: Q4V64_52810.
D-Glucose 6-phosphate <=> D-Fructose 6-phosphate (R00771, EC 5.3.1.9). Catalysed by glucose-6-phosphate isomerase: pgi.
D-Glucose 6-phosphate <=> 1D-myo-Inositol 3-phosphate (R07324, EC 5.5.1.4). Catalysed by myo-inositol-1-phosphate synthase: Q4V64_25770, Q4V64_46065.
1D-myo-Inositol 3-phosphate <=> myo-Inositol. 1D-myo-Inositol 3-phosphate + H2O <=> myo-Inositol + Orthophosphate (R01187, EC 3.1.3.25). Catalysed by myo-inositol-1(or 4)-monophosphatase: Q4V64_39095.
myo-Inositol <=> 2,4,6/3,5-Pentahydroxycyclohexanone. myo-Inositol + NAD+ <=> 2,4,6/3,5-Pentahydroxycyclohexanone + NADH + H+ (R01183, EC 1.1.1.18). Catalysed by myo-inositol 2-dehydrogenase / D-chiro-inositol 1-dehydrogenase: Q4V64_42545, Q4V64_47880, Q4V64_47890, Q4V64_49460.
Starch <=> D-Glucose 1-phosphate. Starch + Orthophosphate <=> Amylose + D-Glucose 1-phosphate (R02111, EC 2.4.1.1). Catalysed by glycogen phosphorylase: Q4V64_36530; 4-alpha-glucanotransferase: malQ (Q4V64_17225).
Starch <=> Maltose + Dextrin. Starch <=> Dextrin + Maltose (R02112, EC 3.2.1.1). Catalysed by alpha-amylase: Q4V64_13770; maltose alpha-D-glucosyltransferase / alpha-amylase: treS (Q4V64_36515), treS (Q4V64_52245).
Maltodextrin <=> Maltose. Maltodextrin + H2O <=> Maltose (R11262, EC 3.2.1.1). Catalysed by alpha-amylase: Q4V64_13770; maltose alpha-D-glucosyltransferase / alpha-amylase: treS.
alpha,alpha-Trehalose <=> D-Glucose. alpha,alpha-Trehalose + Orthophosphate <=> D-Glucose + beta-D-Glucose 1-phosphate (R02727, EC 2.4.1.64). Catalysed by alpha,alpha-trehalose phosphorylase: Q4V64_02620.
L-Homoserine <=> O-Succinyl-L-homoserine. Succinyl-CoA + L-Homoserine <=> CoA + O-Succinyl-L-homoserine (R01777, EC 2.3.1.46). Catalysed by homoserine O-acetyltransferase/O-succinyltransferase: Q4V64_01535.
O-Succinyl-L-homoserine <=> Succinate + L-Cystathionine. O-Succinyl-L-homoserine + L-Cysteine <=> L-Cystathionine + Succinate (R03260, EC 2.5.1.48). Catalysed by cystathionine gamma-synthase: Q4V64_33115.
Succinate <=> Succinyl-CoA. ATP + Succinate + CoA <=> ADP + Orthophosphate + Succinyl-CoA (R00405, EC 6.2.1.5). Catalysed by succinyl-CoA synthetase alpha subunit: sucD (Q4V64_31955), sucD (Q4V64_46140); succinyl-CoA synthetase beta subunit: sucC (Q4V64_31950), sucC (Q4V64_46135).
Succinate <=> Fumarate. Quinone + Succinate <=> Hydroquinone + Fumarate (R02164, EC 1.3.5.1). Catalysed by succinate dehydrogenase flavoprotein subunit: Q4V64_05275, sdhA (Q4V64_32475), Q4V64_34225; succinate dehydrogenase iron-sulfur subunit: Q4V64_05270, Q4V64_32470, Q4V64_34220; succinate dehydrogenase cytochrome b subunit: Q4V64_05280, sdhC (Q4V64_32485); succinate dehydrogenase membrane anchor subunit: Q4V64_32480.
L-Threonine <=> Glycine. L-Threonine <=> Glycine + Acetaldehyde (R00751, EC 4.1.2.48). Catalysed by threonine aldolase: Q4V64_48685.
L-Threonine <=> 2-Oxobutanoate. L-Threonine <=> 2-Oxobutanoate + Ammonia (R00996, EC 4.3.1.19). Catalysed by threonine dehydratase: ilvA, Q4V64_52025.
Dihydrokalafungin dihydroquinone form <=> DHKred-OH. Dihydrokalafungin dihydroquinone form + Reduced FMN + Oxygen <=> DHKred-OH + FMN + H2O (R09313, EC 1.14.14.-). Catalysed by two-component flavin-dependent monooxygenase: Q4V64_27140.
Penicillin <=> 6-Aminopenicillanate. Penicillin + H2O <=> Carboxylate + 6-Aminopenicillanate (R02170, EC 3.5.1.11). Catalysed by penicillin G amidase: Q4V64_21480, Q4V64_25115.
Penicillin <=> Penicilloic acid. Penicillin + H2O <=> Penicilloic acid (R06363, EC 3.5.2.6). Catalysed by beta-lactamase class A: bla (Q4V64_48330), Q4V64_48340.
Fe-coproporphyrin III <=> Coproporphyrin III. Fe-coproporphyrin III + 2 H+ <=> Coproporphyrin III + Fe2+ (R11329, EC 4.99.1.9). Catalysed by protoporphyrin/coproporphyrin ferrochelatase: Q4V64_39090.
Aminofructose 6-phosphate <=> Iminoerythrose 4-phosphate. Aminofructose 6-phosphate + D-Ribose 5-phosphate <=> Iminoerythrose 4-phosphate + Sedoheptulose 7-phosphate (R06590, EC 2.2.1.1). Catalysed by transketolase: tkt, Q4V64_45510.
Cadaverine <=> 5-Aminopentanal. Cadaverine + H2O + Oxygen <=> 5-Aminopentanal + Ammonia + Hydrogen peroxide (R06740, EC 1.4.3.21). Catalysed by primary-amine oxidase: Q4V64_40495.
AMP <=> ADP. ATP + AMP <=> 2 ADP (R00127, EC 2.7.4.3). Catalysed by adenylate kinase: Q4V64_31310.
IMP <=> 1-(5'-Phosphoribosyl)-5-formamido-4-imidazolecarboxamide. IMP + H2O <=> 1-(5'-Phosphoribosyl)-5-formamido-4-imidazolecarboxamide (R01127, EC 3.5.4.10). Catalysed by phosphoribosylaminoimidazolecarboxamide formyltransferase / IMP cyclohydrolase: Q4V64_25065, purH (Q4V64_31980).
IMP <=> Xanthosine 5'-phosphate. IMP + NAD+ + H2O <=> Xanthosine 5'-phosphate + NADH + H+ (R01130, EC 1.1.1.205). Catalysed by IMP dehydrogenase: guaB (Q4V64_31650), Q4V64_31655.
Xanthosine 5'-phosphate <=> Xanthine. Xanthosine 5'-phosphate + Diphosphate <=> Xanthine + 5-Phospho-alpha-D-ribose 1-diphosphate (R02142, EC 2.4.2.8). Catalysed by hypoxanthine phosphoribosyltransferase: hpt (Q4V64_29650).
Xanthosine 5'-phosphate <=> Xanthosine. Xanthosine 5'-phosphate + H2O <=> Xanthosine + Orthophosphate (R02719, EC 3.1.3.5). Catalysed by 5'-nucleotidase: Q4V64_06460, Q4V64_24115; 5'-nucleotidase: Q4V64_18865.
Xanthosine <=> Xanthine. Xanthosine + Orthophosphate <=> Xanthine + alpha-D-Ribose 1-phosphate (R02297, EC 2.4.2.1). Catalysed by purine-nucleoside phosphorylase: Q4V64_32900; purine-nucleoside phosphorylase: deoD (Q4V64_06485).
L-Asparagine <=> L-Aspartate. L-Asparagine + H2O <=> L-Aspartate + Ammonia (R00485, EC 3.5.1.1). Catalysed by L-asparaginase: Q4V64_39230.
Sulfate <=> Adenylyl sulfate. ATP + Sulfate <=> Diphosphate + Adenylyl sulfate (R00529, EC 2.7.7.4). Catalysed by sulfate adenylyltransferase subunit 1: Q4V64_40640; sulfate adenylyltransferase subunit 2: cysD (Q4V64_40645).
L-Asparagine <=> L-Aspartate. ATP + L-Aspartate + L-Glutamine + H2O <=> AMP + Diphosphate + L-Asparagine + L-Glutamate (R00578, EC 6.3.5.4). Catalysed by asparagine synthase (glutamine-hydrolysing): asnB (Q4V64_06005), asnB (Q4V64_10465).
Ethanol <=> Acetaldehyde. Ethanol + NADP+ <=> Acetaldehyde + NADPH + H+ (R00746, EC 1.1.1.2). Catalysed by alcohol dehydrogenase (NADP+): Q4V64_33060.
Ethanol <=> Acetaldehyde. Ethanol + NAD+ <=> Acetaldehyde + NADH + H+ (R00754, EC 1.1.1.1). Catalysed by alcohol dehydrogenase: Q4V64_45135; S-(hydroxymethyl)glutathione dehydrogenase / alcohol dehydrogenase: Q4V64_10530, Q4V64_14595; alcohol dehydrogenase, propanol-preferring: Q4V64_05175, Q4V64_49150, Q4V64_51955.
5-Phosphoribosylamine <=> 5-Phospho-alpha-D-ribose 1-diphosphate. 5-Phosphoribosylamine + Diphosphate + L-Glutamate <=> L-Glutamine + 5-Phospho-alpha-D-ribose 1-diphosphate + H2O (R01072, EC 2.4.2.14). Catalysed by amidophosphoribosyltransferase: purF (Q4V64_24845).
L-Leucine <=> 4-Methyl-2-oxopentanoate. L-Leucine + H2O + NAD+ <=> 4-Methyl-2-oxopentanoate + Ammonia + NADH + H+ (R01088, EC 1.4.1.9). Catalysed by leucine dehydrogenase: Q4V64_22190.
L-Leucine <=> 4-Methyl-2-oxopentanoate. L-Leucine + 2-Oxoglutarate <=> 4-Methyl-2-oxopentanoate + L-Glutamate (R01090, EC 2.6.1.42). Catalysed by branched-chain amino acid aminotransferase: Q4V64_09465, Q4V64_37355.
Butanoyl-CoA <=> Crotonoyl-CoA. Butanoyl-CoA + FAD <=> FADH2 + Crotonoyl-CoA (R01175, EC 1.3.8.7). Catalysed by acyl-CoA dehydrogenase: Q4V64_10370, Q4V64_49025, Q4V64_51280, Q4V64_51500, Q4V64_51550.
alpha-D-Glucose <=> beta-D-Glucose (R01602, EC 5.1.3.3). Catalysed by aldose 1-epimerase: Q4V64_15145, Q4V64_15305, Q4V64_28425.
beta-D-Glucose <=> beta-D-Glucose 6-phosphate. ATP + beta-D-Glucose <=> ADP + beta-D-Glucose 6-phosphate (R01600, EC 2.7.1.2). Catalysed by glucokinase: Q4V64_13270, Q4V64_23485, Q4V64_40270, Q4V64_42555, Q4V64_48750.
beta-D-Glucose <=> beta-D-Glucose 6-phosphate. Polyphosphate + beta-D-Glucose <=> Polyphosphate + beta-D-Glucose 6-phosphate (R02187, EC 2.7.1.63). Catalysed by polyphosphate glucokinase: ppgK (Q4V64_33720).
Apo-[acyl-carrier protein] <=> Acyl-carrier protein. CoA + Apo-[acyl-carrier protein] <=> Adenosine 3',5'-bisphosphate + Acyl-carrier protein (R01625, EC 2.7.8.7). Catalysed by holo-[acyl-carrier protein] synthase: Q4V64_31435; enterobactin synthetase component D / holo-[acyl-carrier protein] synthase: Q4V64_46550.
alpha-D-Glucose <=> alpha-D-Glucose 6-phosphate. ATP + alpha-D-Glucose <=> ADP + alpha-D-Glucose 6-phosphate (R01786, EC 2.7.1.2). Catalysed by glucokinase: Q4V64_13270, Q4V64_23485, Q4V64_40270, Q4V64_42555, Q4V64_48750.
(S)-3-Hydroxybutanoyl-CoA <=> Acetoacetyl-CoA. (S)-3-Hydroxybutanoyl-CoA + NAD+ <=> Acetoacetyl-CoA + NADH + H+ (R01975, EC 1.1.1.35). Catalysed by 3-hydroxyacyl-CoA dehydrogenase / enoyl-CoA hydratase / 3-hydroxybutyryl-CoA epimerase: Q4V64_46950.
alpha-D-Glucose <=> alpha-D-Glucose 6-phosphate. Polyphosphate + alpha-D-Glucose <=> Polyphosphate + alpha-D-Glucose 6-phosphate (R02189, EC 2.7.1.63). Catalysed by polyphosphate glucokinase: ppgK.
N-Acetylornithine <=> N-Acetyl-L-glutamate 5-semialdehyde. N-Acetylornithine + 2-Oxoglutarate <=> N-Acetyl-L-glutamate 5-semialdehyde + L-Glutamate (R02283, EC 2.6.1.11). Catalysed by acetylornithine/N-succinyldiaminopimelate aminotransferase: Q4V64_09665.
Bilirubin beta-diglucuronide <=> D-Urobilinogen. Bilirubin beta-diglucuronide + 2 H2O + 3 Reduced acceptor <=> D-Urobilinogen + 2 D-Glucuronate + 3 Acceptor (R04979, EC 3.2.1.31). Catalysed by beta-glucuronidase: uidA (Q4V64_51335), uidA (Q4V64_53365).
Prunasin <=> Mandelonitrile. Prunasin + H2O <=> Mandelonitrile + D-Glucose (R02558, EC 3.2.1.21). Catalysed by beta-glucosidase: Q4V64_01145, Q4V64_02025, Q4V64_02090, Q4V64_02105, Q4V64_15150, Q4V64_35740, Q4V64_37370, Q4V64_38075, Q4V64_40100; beta-glucosidase: Q4V64_02030, Q4V64_14760, Q4V64_16305, Q4V64_18545, Q4V64_53375.
Long-chain alcohol <=> Wax ester. Long-chain acyl-CoA + Long-chain alcohol <=> CoA + Wax ester (R13459, EC 2.3.1.75). Catalysed by wax synthase / diacylglycerol O-acyltransferase: Q4V64_00235, Q4V64_05495, Q4V64_07465, Q4V64_15565, Q4V64_15580.
Prunasin <=> Amygdalin. Prunasin + D-Glucose <=> Amygdalin + H2O (R02985, EC 3.2.1.21). Catalysed by beta-glucosidase: Q4V64_01145, Q4V64_02025, Q4V64_02090, Q4V64_02105, Q4V64_15150, Q4V64_35740, Q4V64_37370, Q4V64_38075, Q4V64_40100; beta-glucosidase: Q4V64_02030, Q4V64_14760, Q4V64_16305, Q4V64_18545, Q4V64_53375.
(S)-3-Hydroxybutanoyl-CoA <=> Crotonoyl-CoA. (S)-3-Hydroxybutanoyl-CoA <=> Crotonoyl-CoA + H2O (R03026, EC 4.2.1.17). Catalysed by enoyl-CoA hydratase: Q4V64_36605; 3-hydroxyacyl-CoA dehydrogenase / enoyl-CoA hydratase / 3-hydroxybutyryl-CoA epimerase: Q4V64_46950.
(S)-2-Methylbutanoyl-CoA <=> 2-Methylbut-2-enoyl-CoA. (S)-2-Methylbutanoyl-CoA + Acceptor <=> 2-Methylbut-2-enoyl-CoA + Reduced acceptor (R03172, EC 1.3.8.5, 1.3.8.7). Catalysed by acyl-CoA dehydrogenase: Q4V64_10370, Q4V64_49025, Q4V64_51280, Q4V64_51500, Q4V64_51550; short-chain 2-methylacyl-CoA dehydrogenase: Q4V64_18425.
Links (S)-2-Methylbutanoyl-CoA and CoA. (S)-2-Methylbutanoyl-CoA + Enzyme N6-(dihydrolipoyl)lysine <=> CoA + [Dihydrolipoyllysine-residue (2-methylpropanoyl)transferase] S-(2-methylbutanoyl)dihydrolipoyllysine (R03174, EC 2.3.1.168). Catalysed by 2-oxoisovalerate dehydrogenase E2 component (dihydrolipoyl transacylase): Q4V64_26170, Q4V64_26275, Q4V64_47550.
5-Phosphoribosylamine <=> 5'-Phosphoribosylglycinamide. ATP + 5-Phosphoribosylamine + Glycine <=> ADP + Orthophosphate + 5'-Phosphoribosylglycinamide (R04144, EC 6.3.4.13). Catalysed by phosphoribosylamine---glycine ligase: purD (Q4V64_00570), purD (Q4V64_24940).
5'-Phosphoribosylglycinamide <=> 5'-Phosphoribosyl-N-formylglycinamide. 10-Formyltetrahydrofolate + 5'-Phosphoribosylglycinamide <=> Tetrahydrofolate + 5'-Phosphoribosyl-N-formylglycinamide (R04325, EC 2.1.2.2). Catalysed by phosphoribosylglycinamide formyltransferase 1: purN (Q4V64_31975).
5'-Phosphoribosyl-N-formylglycinamide <=> 2-(Formamido)-N1-(5'-phosphoribosyl)acetamidine. ATP + 5'-Phosphoribosyl-N-formylglycinamide + L-Glutamine + H2O <=> ADP + Orthophosphate + 2-(Formamido)-N1-(5'-phosphoribosyl)acetamidine + L-Glutamate (R04463, EC 6.3.5.3). Catalysed by phosphoribosylformylglycinamidine synthase subunit PurS: purS (Q4V64_24880); phosphoribosylformylglycinamidine synthase subunit PurQ / glutaminase: purQ; phosphoribosylformylglycinamidine synthase subunit PurL: purL (Q4V64_24870).
2-(Formamido)-N1-(5'-phosphoribosyl)acetamidine <=> Aminoimidazole ribotide. ATP + 2-(Formamido)-N1-(5'-phosphoribosyl)acetamidine <=> ADP + Orthophosphate + Aminoimidazole ribotide (R04208, EC 6.3.3.1). Catalysed by phosphoribosylformylglycinamidine cyclo-ligase: purM (Q4V64_24840).
Aminoimidazole ribotide <=> 5-Carboxyamino-1-(5-phospho-D-ribosyl)imidazole. ATP + Aminoimidazole ribotide + HCO3- <=> ADP + Orthophosphate + 5-Carboxyamino-1-(5-phospho-D-ribosyl)imidazole (R07404, EC 6.3.4.18). Catalysed by 5-(carboxyamino)imidazole ribonucleotide synthase: Q4V64_20380.
5-Carboxyamino-1-(5-phospho-D-ribosyl)imidazole <=> 1-(5-Phospho-D-ribosyl)-5-amino-4-imidazolecarboxylate (R07405, EC 5.4.99.18). Catalysed by 5-(carboxyamino)imidazole ribonucleotide mutase: purE (Q4V64_20375).
1-(5-Phospho-D-ribosyl)-5-amino-4-imidazolecarboxylate <=> 1-(5'-Phosphoribosyl)-5-amino-4-(N-succinocarboxamide)-imidazole. ATP + 1-(5-Phospho-D-ribosyl)-5-amino-4-imidazolecarboxylate + L-Aspartate <=> ADP + Orthophosphate + 1-(5'-Phosphoribosyl)-5-amino-4-(N-succinocarboxamide)-imidazole (R04591, EC 6.3.2.6). Catalysed by phosphoribosylaminoimidazole-succinocarboxamide synthase: Q4V64_24925.
1-(5'-Phosphoribosyl)-5-amino-4-(N-succinocarboxamide)-imidazole <=> 1-(5'-Phosphoribosyl)-5-amino-4-imidazolecarboxamide. 1-(5'-Phosphoribosyl)-5-amino-4-(N-succinocarboxamide)-imidazole <=> Fumarate + 1-(5'-Phosphoribosyl)-5-amino-4-imidazolecarboxamide (R04559, EC 4.3.2.2). Catalysed by adenylosuccinate lyase: purB (Q4V64_07370).
1-(5'-Phosphoribosyl)-5-amino-4-imidazolecarboxamide <=> 1-(5'-Phosphoribosyl)-5-formamido-4-imidazolecarboxamide. 10-Formyltetrahydrofolate + 1-(5'-Phosphoribosyl)-5-amino-4-imidazolecarboxamide <=> Tetrahydrofolate + 1-(5'-Phosphoribosyl)-5-formamido-4-imidazolecarboxamide (R04560, EC 2.1.2.3). Catalysed by phosphoribosylaminoimidazolecarboxamide formyltransferase / IMP cyclohydrolase: Q4V64_25065, purH.
(2S,3S)-3-Hydroxy-2-methylbutanoyl-CoA <=> 2-Methylacetoacetyl-CoA. (2S,3S)-3-Hydroxy-2-methylbutanoyl-CoA + NAD+ <=> 2-Methylacetoacetyl-CoA + NADH + H+ (R04203, EC 1.1.1.35). Catalysed by 3-hydroxyacyl-CoA dehydrogenase / enoyl-CoA hydratase / 3-hydroxybutyryl-CoA epimerase: Q4V64_46950.
(2S,3S)-3-Hydroxy-2-methylbutanoyl-CoA <=> 2-Methylbut-2-enoyl-CoA. (2S,3S)-3-Hydroxy-2-methylbutanoyl-CoA <=> 2-Methylbut-2-enoyl-CoA + H2O (R04204, EC 4.2.1.17). Catalysed by enoyl-CoA hydratase: Q4V64_36605; 3-hydroxyacyl-CoA dehydrogenase / enoyl-CoA hydratase / 3-hydroxybutyryl-CoA epimerase: Q4V64_46950.
2-Octaprenyl-6-methoxy-1,4-benzoquinone <=> 2-Octaprenyl-3-methyl-6-methoxy-1,4-benzoquinone. 2-Octaprenyl-6-methoxy-1,4-benzoquinone + S-Adenosyl-L-methionine <=> 2-Octaprenyl-3-methyl-6-methoxy-1,4-benzoquinone + S-Adenosyl-L-homocysteine (R04990). Catalysed by demethylmenaquinone methyltransferase / 2-methoxy-6-polyprenyl-1,4-benzoquinol methylase: Q4V64_30585.
3,5-Dihydroxy-phenylglycine <=> 3,5-Dihydroxyphenylglyoxylate. 3,5-Dihydroxy-phenylglycine + 2-Oxoglutarate <=> 3,5-Dihydroxyphenylglyoxylate + L-Glutamate (R06634, EC 2.6.1.103). Catalysed by (S)-3,5-dihydroxyphenylglycine transaminase: Q4V64_04810.
Diplopterol <=> Squalene. Squalene + H2O <=> Diplopterol (R07323, EC 4.2.1.129). Catalysed by squalene-hopene/tetraprenyl-beta-curcumene cyclase: Q4V64_00240, shc (Q4V64_47120).
Butanoyl-CoA <=> Crotonoyl-CoA. Butanoyl-CoA + NADP+ <=> Crotonoyl-CoA + NADPH + H+ (R09738, EC 1.3.1.86). Catalysed by crotonyl-CoA reductase: ccrA (Q4V64_17695), ccrA (Q4V64_44555), ccrA (Q4V64_45340).
dTDP-6-deoxy-beta-L-talose <=> dTDP-L-rhamnose (R10279, EC 5.1.3.25). Catalysed by dTDP-L-rhamnose 4-epimerase: Q4V64_40195.
Very-long-chain acyl-CoA <=> Very-long-chain alpha-carboxyacyl-CoA. ATP + Very-long-chain acyl-CoA + HCO3- <=> ADP + Orthophosphate + Very-long-chain alpha-carboxyacyl-CoA (R13256, EC 6.4.1.-). Catalysed by acetyl-CoA/propionyl-CoA/long-chain acyl-CoA carboxylase, biotin carboxylase, biotin carboxyl carrier protein: Q4V64_32925; propionyl-CoA/long-chain acyl-CoA carboxylase carboxyl transferase subunit: Q4V64_32950; acyl-CoA carboxylase epsilon subunit: Q4V64_32945.
Bilirubin <=> Biliverdin. Bilirubin + Oxidised coenzyme F420-(gamma-Glu)n <=> Biliverdin + Reduced coenzyme F420-(gamma-Glu)n (R12481, EC 1.3.98.-). Catalysed by F420H(2)-dependent biliverdin reductase: Q4V64_28350.
Links Very-long-chain acyl-[acyl-carrier protein] and Very-long-chain trans-2-enoyl-[acyl-carrier protein]. Very-long-chain acyl-[acyl-carrier protein] + NAD+ <=> Very-long-chain trans-2-enoyl-[acyl-carrier protein] + NADH + H+ (R13265, EC 1.3.1.118). Catalysed by meromycolic acid enoyl-[acyl-carrier protein] reductase: fabI.
Trehalose monomycolate <=> Trehalose dimycolate + alpha,alpha-Trehalose. 2 Trehalose monomycolate <=> alpha,alpha-Trehalose + Trehalose dimycolate (R13277, EC 2.3.1.122). Catalysed by diacylglycerol O-acyltransferase / trehalose O-mycolyltransferase / mycolyltransferase Ag85: Q4V64_17690.
UDP-glucose <=> D-Glucose 1-phosphate. UTP + D-Glucose 1-phosphate <=> Diphosphate + UDP-glucose (R00289, EC 2.7.7.9). Catalysed by UTP--glucose-1-phosphate uridylyltransferase: galU (Q4V64_21470).
D-Fructose <=> D-Fructose 6-phosphate. ATP + D-Fructose <=> ADP + D-Fructose 6-phosphate (R00760, EC 2.7.1.4). Catalysed by fructokinase: Q4V64_07290, Q4V64_12205.
Sucrose <=> D-Fructose. Sucrose + H2O <=> D-Fructose + D-Glucose (R00801, EC 3.2.1.20, 3.2.1.26). Catalysed by alpha-glucosidase: Q4V64_08600, Q4V64_13795, Q4V64_26675, Q4V64_26905, Q4V64_49975, Q4V64_52745; beta-fructofuranosidase: Q4V64_35745.
UDP-glucose <=> alpha,alpha'-Trehalose 6-phosphate. UDP-glucose + alpha-D-Glucose 6-phosphate <=> UDP + alpha,alpha'-Trehalose 6-phosphate (R02737, EC 2.4.1.15). Catalysed by trehalose 6-phosphate synthase: Q4V64_23465.
alpha,alpha'-Trehalose 6-phosphate <=> alpha,alpha-Trehalose. alpha,alpha'-Trehalose 6-phosphate + H2O <=> alpha,alpha-Trehalose + Orthophosphate (R02778, EC 3.1.3.12). Catalysed by trehalose 6-phosphate phosphatase: otsB (Q4V64_23470).
(S)-3-Methyl-2-oxopentanoic acid + Enzyme N6-(lipoyl)lysine <=> [Dihydrolipoyllysine-residue (2-methylpropanoyl)transferase] S-(2-methylbutanoyl)dihydrolipoyllysine + CO2 (R04225, EC 1.2.4.4). Catalysed by 2-oxoisovalerate dehydrogenase E1 component subunit alpha: pdhA (Q4V64_26160), pdhA (Q4V64_26265), Q4V64_47560; 2-oxoisovalerate dehydrogenase E1 component subunit beta: Q4V64_26165, Q4V64_26270.
Prephytoene diphosphate <=> all-trans-Phytoene + Diphosphate (R07270, EC 2.5.1.32). Catalysed by 15-cis-phytoene synthase: hpnD.
Enzyme N6-(dihydrolipoyl)lysine + NAD+ <=> Enzyme N6-(lipoyl)lysine + NADH + H+ (R07618, EC 1.8.1.4). Catalysed by dihydrolipoyl dehydrogenase: lpdA.
Long-chain acyl-[acyl-carrier protein] + NAD+ <=> Long-chain trans-2-enoyl-[acyl-carrier protein] + NADH + H+ (R13261, EC 1.3.1.118). Catalysed by meromycolic acid enoyl-[acyl-carrier protein] reductase: fabI.

## Other genes on the map
ppdK (Q4V64_16070): pyruvate, phosphate dikinase [K01006; EC 2.7.9.1]
ppdK (Q4V64_43205): pyruvate, phosphate dikinase [K01006; EC 2.7.9.1]
Q4V64_49040: PEP-utilizing enzyme [K01006; EC 2.7.9.1]
Q4V64_52630: lysine N(6)-hydroxylase/L-ornithine N(5)-oxygenase family protein [K10531; EC 1.14.13.195, 1.14.13.196]
gntD (Q4V64_42065): guanitoxin biosynthesis L-enduracididine beta-hydroxylase GntD [K20157; EC 1.14.11.40]
Q4V64_34035: flavin reductase family protein [K21297; EC 1.5.1.36]

## Modules complete in this genome
Valine/isoleucine biosynthesis, pyruvate => valine / 2-oxobutanoate => isoleucine (M00019)
C10-C20 isoprenoid biosynthesis, bacteria (M00364)
C10-C20 isoprenoid biosynthesis, archaea (M00365)
Histidine biosynthesis, PRPP => histidine (M00026)
Pantothenate biosynthesis, valine/L-aspartate => pantothenate (M00119)
Threonine biosynthesis, aspartate => homoserine => threonine (M00018)
C5 isoprenoid biosynthesis, mevalonate pathway (M00095)
C5 isoprenoid biosynthesis, non-mevalonate pathway (M00096)
Type II polyketide backbone biosynthesis, acyl-CoA + malonyl-CoA => polyketide (M00778)
Leucine biosynthesis, 2-oxoisovalerate => 2-oxoisocaproate (M00432)
Siroheme biosynthesis, glutamyl-tRNA => siroheme (M00846)
dTDP-L-Rha biosynthesis, Glc-1P => dTDP-L-Rha (M00793)
Pyocyanine biosynthesis, chorismate => pyocyanine (M00835)
Ornithine-ammonia cycle (M00978)

## Related pathways
Glycolysis / Gluconeogenesis; Citrate cycle (TCA cycle); Pentose phosphate pathway; Ascorbate and aldarate metabolism; Mycolic acid biosynthesis; Ubiquinone and other terpenoid-quinone biosynthesis; Arginine biosynthesis; Purine metabolism; Alanine, aspartate and glutamate metabolism; Tetracycline biosynthesis; Glycine, serine and threonine metabolism; Monobactam biosynthesis; Cysteine and methionine metabolism; Valine, leucine and isoleucine degradation; Valine, leucine and isoleucine biosynthesis; Lysine biosynthesis; Penicillin and cephalosporin biosynthesis; Carbapenem biosynthesis; Histidine metabolism; Tryptophan metabolism; Phenylalanine, tyrosine and tryptophan biosynthesis; Novobiocin biosynthesis; Staurosporine biosynthesis; Phenazine biosynthesis; Phosphonate and phosphinate metabolism; Cyanoamino acid metabolism; Starch and sucrose metabolism; Streptomycin biosynthesis; Polyketide sugar unit biosynthesis; Acarbose and validamycin biosynthesis; Glycerolipid metabolism; Glycerophospholipid metabolism; alpha-Linolenic acid metabolism; Glyoxylate and dicarboxylate metabolism; Butanoate metabolism; Riboflavin metabolism; Pantothenate and CoA biosynthesis; Porphyrin metabolism; Terpenoid backbone biosynthesis; Carotenoid biosynthesis; Sesquiterpenoid and triterpenoid biosynthesis; Biosynthesis of various siderophores; Biosynthesis of various other secondary metabolites; Biosynthesis of various antibiotics; Biosynthesis of various plant secondary metabolites; Type I polyketide structures; Biosynthesis of siderophore group nonribosomal peptides; Biosynthesis of vancomycin group antibiotics; Biosynthesis of type II polyketide backbone; Biosynthesis of type II polyketide products; Biosynthesis of enediyne antibiotics
